One subsystem of AGORA2 Acinetobacter baumannii AB 1595 8, a genome-scale metabolic model of Acinetobacter baumannii AB 1595 8, version 2.01: 8 reactions and 11 genes.

1. acetyl-CoA C-acyltransferase (butanoyl-CoA) (r), EC 2.3.1.16
   Acetyl-CoA + Butanoyl-CoA <=> 3-Oxohexanoyl-CoA + CoA  (cytosol)
   Genes: (B744_RS0109080 or B744_RS0114805 or B744_RS0112030 or B744_RS0102995 or B744_RS0109035) or (B744_RS0114805 or B744_RS0114185 or B744_RS0102995 or B744_RS0108335 or B744_RS0109035 or B744_RS0106830 or B744_RS0109080 or B744_RS0112030)

2. acetyl-CoA C-acyltransferase (hexanoyl-CoA) (r), EC 2.3.1.16
   Acetyl-CoA + Hexanoyl-CoA (n-C6:0CoA) <=> 3-Oxooctanoyl-CoA + CoA  (cytosol)
   Genes: B744_RS0109080 or B744_RS0114805 or B744_RS0112030 or B744_RS0102995 or B744_RS0109035

3. acetyl-CoA C-acyltransferase (octanoyl-CoA) (r), EC 2.3.1.16
   Acetyl-CoA + Octanoyl-CoA (n-C8:0CoA) <=> 3-Oxodecanoyl-CoA + CoA  (cytosol)
   Genes: B744_RS0109035 or B744_RS0102995 or B744_RS0112030 or B744_RS0109080 or B744_RS0114805

4. acetyl-CoA C-acyltransferase (decanoyl-CoA) (r), EC 2.3.1.16
   Acetyl-CoA + Decanoyl-CoA (n-C10:0CoA) <=> 3-Oxododecanoyl-CoA + CoA  (cytosol)
   Genes: B744_RS0109035 or B744_RS0112030 or B744_RS0102995 or B744_RS0109080 or B744_RS0114805

5. acetyl-CoA C-acyltransferase (dodecanoyl-CoA) (r), EC 2.3.1.16
   Acetyl-CoA + Dodecanoyl-CoA (n-C12:0CoA) <=> 3-Oxotetradecanoyl-CoA + CoA  (cytosol)
   Genes: B744_RS0112030 or B744_RS0102995 or B744_RS0109080 or B744_RS0114805 or B744_RS0109035

6. acetyl-CoA C-acyltransferase (tetradecanoyl-CoA) (r), EC 2.3.1.16
   Acetyl-CoA + Tetradecanoyl-CoA (n-C14:0CoA) <=> 3-oxopalmitoyl-CoA(4-) + CoA  (cytosol)
   Genes: B744_RS0109080 or B744_RS0114805 or B744_RS0112030 or B744_RS0102995 or B744_RS0109035

7. Acetyl Coenzyme A Acp Transacylase, EC 2.3.1.38
   acyl carrier protein + Acetyl-CoA <=> Acetyl-ACP + CoA  (cytosol)
   Genes: B744_RS0100515 and unknown gene

8. Malonyl Coenzyme A-Acp Transacylase, EC 2.3.1.85
   acyl carrier protein + Malonyl-CoA <=> CoA + Malonyl-[acyl-carrier protein]  (cytosol)
   Genes: B744_RS0108165 or B744_RS0109445

Subsystem: Fatty acid oxidation